Glycerolipid metabolism in Gardnerella vaginalis
Subsystem of 2702.191 (emmamglass/bacterialvaginosis_interactions), a genome-scale metabolic model of Gardnerella vaginalis. It holds 6 reactions and 7 genes.
The model file names no subsystems; reactions are grouped by the subsystem or pathway that their identifiers have in BiGG, VMH, KEGG or MetaCyc, so a group may be only a fragment of its pathway.
The model names genes by KEGG entries, such as pbw:D172_005850. These are probably homologs, not this organism's own genes.

reaction | equation | compartment | EC | gene rule | PMID
Triacylglycerol acylhydrolase | Triglyceride + H2O ⇌ 1,2-Diacyl-sn-glycerol + Fatty acid + H+ | cytosol | 3.1.1.3 | pbw:D172_005850 | -
Sn-Glycerol-3-Phosphate Phosphohydrolase | Glycerol-3-phosphate + H2O → Glycerol + Phosphate | cytosol | 3.1.3.21 | gvh:HMPREF9231_0959 or goq:ACH46_11765 | -
Phosphatidylglycerol:Membrane-Derived-Oligosaccharide-D-Glucose Glycerophosphotransferase | Phosphatidylglycerol + Diglucosyl-diacylglycerol ⇌ Glycerophosphoglycoglycerolipid + 1,2-Diacyl-sn-glycerol | cytosol | 2.7.8.20 | ctet:BN906_02139 | -
ATP:1,2-diacylglycerol 3-phosphotransferase | 1,2-Diacyl-sn-glycerol + ATP ⇌ 1,2-diacyl-sn-glycerol 3-phosphate + ADP + H+ | cytosol | 2.7.1.107 | bdn:BBDE_0462 or apr:Apre_0330 | -
UDPglucose:1,2-diacylglycerol 3-D-glucosyltransferase | UDP-glucose + 1,2-Diacyl-sn-glycerol ⇌ Glcbeta1->3acyl2Gro + UDP | cytosol | 2.4.1.157, 2.4.1.336 | gvg:HMPREF0421_20434 | -
Diacylglycerol Acylhydrolase | H2O + 1,2-Diacyl-sn-glycerol ⇌ Carboxylic acid + Glyceride + H+ | cytosol | 3.1.1.3, 3.1.1.79 | pbw:D172_005850 | -